Cysteine and methionine metabolism in Arabidopsis thaliana
Subsystem of Arabidopsis_thaliana_SEED_model (dengxiao01/model_contorl), a genome-scale metabolic model of Arabidopsis thaliana. It holds 25 reactions and 44 genes.
The model file names no subsystems; reactions are grouped by the subsystem or pathway that their identifiers have in BiGG, VMH, KEGG or MetaCyc, so a group may be only a fragment of its pathway.

- H2O + ATP + L-Methionine → Phosphate + PPi + S-Adenosyl-L-methionine + H+ in the nucleus_0. ATP L methionine S adenosyltransferase n0 (EC 2.5.1.6), encoded by SAM-2 [AT4G01850.1] or MTO3 [AT3G17390.1] or MAT3 [AT2G36880.1] or SAM1 [AT1G02500.1].
- Acetyl-CoA + L-Serine → CoA + O-Acetyl-L-serine in the cytosol_0. acetyl CoA L serine O acetyltransferase (EC 2.3.1.30), encoded by SERAT3;2 [AT4G35640.1] or SERAT1;1 [AT5G56760.1] or SERAT2;1 [AT1G55920.1] or SERAT2;2 [AT3G13110.1] or ATSERAT3;1 [AT2G17640.1].
- H2S + O-Acetyl-L-serine ⇌ Acetate + L-Cysteine in the cytosol_0. O3 acetyl L serine hydrogen sulfide 2 amino 2 carboxyethyltransferase (EC 2.5.1.47, 2.5.1.65), encoded by OASA2 [AT3G22460.1] or OASA1 [AT4G14880.1] or OASB [AT2G43750.1] or OASC [AT3G59760.1] or CYSD2 [AT5G28020.1] or CYSC1 [AT3G61440.1] or CYSD1 [AT3G04940.1].
- L-Cysteine + O-Acetyl-L-homoserine ⇌ Acetate + H+ + Cystathionine in the cytosol_0. O-Acetyl-L-homoserine succinate-lyase (adding cysteine) (EC 2.5.1.48), encoded by unknown gene.
- Acetyl-CoA + L-Serine → CoA + O-Acetyl-L-serine in the stroma_0. acetyl CoA L serine O acetyltransferase d0 (EC 2.3.1.30), encoded by SERAT3;2 [AT4G35640.1] or SERAT1;1 [AT5G56760.1] or SERAT2;1 [AT1G55920.1] or SERAT2;2 [AT3G13110.1] or ATSERAT3;1 [AT2G17640.1].
- H2S + O-Acetyl-L-serine ⇌ Acetate + L-Cysteine in the stroma_0. O3 acetyl L serine hydrogen sulfide 2 amino 2 carboxyethyltransferase d0 (EC 2.5.1.47, 2.5.1.65), encoded by OASA2 [AT3G22460.1] or OASA1 [AT4G14880.1] or OASB [AT2G43750.1] or OASC [AT3G59760.1] or CYSD2 [AT5G28020.1] or CYSC1 [AT3G61440.1] or CYSD1 [AT3G04940.1].
- Acetyl-CoA + L-Serine → CoA + O-Acetyl-L-serine in the mitochondria_0. acetyl CoA L serine O acetyltransferase m0 (EC 2.3.1.30), encoded by SERAT3;2 [AT4G35640.1] or SERAT1;1 [AT5G56760.1] or SERAT2;1 [AT1G55920.1] or SERAT2;2 [AT3G13110.1] or ATSERAT3;1 [AT2G17640.1].
- H2S + O-Acetyl-L-serine ⇌ Acetate + L-Cysteine in the mitochondria_0. O3 acetyl L serine hydrogen sulfide 2 amino 2 carboxyethyltransferase m0 (EC 2.5.1.47, 2.5.1.65), encoded by OASA2 [AT3G22460.1] or OASA1 [AT4G14880.1] or OASB [AT2G43750.1] or OASC [AT3G59760.1] or CYSD2 [AT5G28020.1] or CYSC1 [AT3G61440.1] or CYSD1 [AT3G04940.1].
- Homocysteine + 5-Methyltetrahydrofolate ⇌ L-Methionine + Tetrahydrofolate in the peroxisome_0. 5-Methyltetrahydrofolate:L-homocysteine S-methyltransferase (EC 2.1.1.13), encoded by ATMS1 [AT5G17920.1] or MS3 [AT5G20980.1] or MS2 [AT3G03780.1].
- O2 + 1,2-dihydroxy-3-keto-5-methylthiopentene → Formate + 2 H+ + 4-methylthio 2-oxobutyrate in the cytosol_0. 1 2 dihydroxy 5 methylthiopent 1 en 3 one oxygen oxidoreductase formate forming (EC 1.13.11.54), encoded by ARD1 [AT4G14716.1] or ARD3 [AT2G26400.1] or ARD4 [AT5G43850.1] or ATARD2 [AT4G14710.5].
- methylthioribulose-1-phosphate → H2O + 2,3-diketo5-methylthio-1-phosphopentane in the stroma_0. S-Methyl-5-thio-D-ribulose-1-phosphate hydro-lyase (EC 4.2.1.109), encoded by AT5G53850 [AT5G53850.2].
- 2-Hydroxy-3-keto-5-methylthiopentenyl-1-phosphate → 2,3-diketo5-methylthio-1-phosphopentane in the stroma_0. 2 3 diketo 5 methylthiopentyl 1 phosphate keto enol isomerase d0 (EC 3.1.3.77, 5.3.2.5), encoded by AT5G53850 [AT5G53850.2].
- H2O + 2-Hydroxy-3-keto-5-methylthiopentenyl-1-phosphate ⇌ Phosphate + 1,2-dihydroxy-3-keto-5-methylthiopentene in the stroma_0. 2 hydroxy 5 methylthio 3 oxopent 1 enyl phosphate phosphohydrolase d0 (EC 3.1.3.77, 3.1.3.87), encoded by AT5G53850 [AT5G53850.2].
- H2O + (2R)-2-azaniumyl-4-{[(2R)-2-azaniumyl-2-carboxylatoethyl]sulfanyl}butanoate → NH3 + Pyruvate + Homocysteine in the stroma_0. L cystathionine L homocysteine lyase deaminating pyruvate forming d0 (EC 4.4.1.8), encoded by CBL [AT3G57050.1].
- Homocysteine + 5-Methyltetrahydrofolate ⇌ L-Methionine + Tetrahydrofolate in the stroma_0. 5-Methyltetrahydrofolate:L-homocysteine S-methyltransferase (EC 2.1.1.13), encoded by ATMS1 [AT5G17920.1] or MS3 [AT5G20980.1] or MS2 [AT3G03780.1].
- H2O + ATP + L-Methionine → Phosphate + PPi + S-Adenosyl-L-methionine + H+ in the cytosol_0. ATP L methionine S adenosyltransferase (EC 2.5.1.6), encoded by SAM-2 [AT4G01850.1] or MTO3 [AT3G17390.1] or MAT3 [AT2G36880.1] or SAM1 [AT1G02500.1].
- S-Adenosyl-L-methionine ⇌ H+ + 5-Methylthioadenosine + 1-Aminocyclopropane-1-carboxylate in the cytosol_0. S adenosyl L methionine methylthioadenosine lyase 1 aminocyclopropane 1 carboxylate forming (EC 4.4.1.14), encoded by ACS8 [AT4G37770.1] or ACS9 [AT3G49700.1] or ACS5 [AT5G65800.1] or ACS2 [AT1G01480.1] or ACS6 [AT4G11280.1] or ACS1 [AT3G61510.1] or ACS4 [AT2G22810.1] or ACS7 [AT4G26200.1] or ACS11 [AT4G08040.1].
- H2O + 5-Methylthioadenosine ⇌ Adenine + 5-Methylthio-D-ribose in the cytosol_0. Methylthioadenosine methylthioribohydrolase (EC 3.2.2.16, 3.2.2.9), encoded by AT4G34840 [AT4G34840.1] or MTN1 [AT4G38800.1].
- ATP + 5-Methylthio-D-ribose → ADP + H+ + methylthioribose-1-phosphate in the cytosol_0. ATP:S5-methyl-5-thio-D-ribose 1-phosphotransferase (EC 2.7.1.100), encoded by MTK [AT1G49820.1].
- methylthioribose-1-phosphate ⇌ methylthioribulose-1-phosphate in the cytosol_0. 5-Methylthio-5-deoxy-D-ribose-1-phosphate ketol-isomerase (EC 5.3.1.23), encoded by AT2G05830 [AT2G05830.1].
- methylthioribulose-1-phosphate → H2O + 2,3-diketo5-methylthio-1-phosphopentane in the cytosol_0. S-Methyl-5-thio-D-ribulose-1-phosphate hydro-lyase (EC 4.2.1.109), encoded by AT5G53850 [AT5G53850.2].
- S-Adenosyl-L-methionine + Homocysteine → S-Adenosyl-homocysteine + L-Methionine + H+ in the cytosol_0. S-Adenosyl-L-methionine:L-homocysteine S-methyltransferase (EC 2.1.1.10), encoded by HMT2 [AT3G63250.1] or HMT-1 [AT3G25900.1] or HMT3 [AT3G22740.1].
- H2O + S-Adenosyl-homocysteine ⇌ Homocysteine + Adenosine in the cytosol_0. S-Adenosyl-L-homocysteine hydrolase (EC 3.3.1.1), encoded by SAHH2 [AT3G23810.1] or HOG1 [AT4G13940.1].
- Homocysteine + 5-Methyltetrahydrofolate ⇌ L-Methionine + Tetrahydrofolate in the cytosol_0. 5-Methyltetrahydrofolate:L-homocysteine S-methyltransferase (EC 2.1.1.13), encoded by ATMS1 [AT5G17920.1] or MS3 [AT5G20980.1] or MS2 [AT3G03780.1].
- H2O + L-Methionine → NH3 + 2-Oxobutyrate + MTTL in the cytosol_0. L methionine methanethiol lyase deaminating2 oxobutanoate forming (EC 4.4.1.11), encoded by OMR1 [AT3G10050.1].

Genes: SAM-2, MTO3, MAT3, SAM1, ACS8, ACS9, ACS5, ACS2, ACS6, ACS1, ACS4, ACS7, ACS11, SAHH2, HOG1, SERAT3;2, SERAT1;1, SERAT2;1, SERAT2;2, ATSERAT3;1, HMT2, HMT-1, HMT3, OMR1, OASA2, OASA1, OASB, OASC, CYSD2, CYSC1, CYSD1, ATMS1, MS3, MS2, AT4G34840, MTN1, MTK, AT2G05830, ARD1, ARD3, ARD4, ATARD2, AT5G53850, CBL